Propanoate metabolism in Parahaemophilus parainfluenzae
Subsystem of 729.347 (emmamglass/PATHGENN), a genome-scale metabolic model of Parahaemophilus parainfluenzae. It holds 7 reactions and 9 genes.
The model file names no subsystems; reactions are grouped by the subsystem or pathway that their identifiers have in BiGG, VMH, KEGG or MetaCyc, so a group may be only a fragment of its pathway.
Gene identifiers with a prefix, such as abri:DFR85_13875, appear to be sequence matches in KEGG and can belong to other species.

reaction | equation | compartment | EC | gene rule | PMID
2-oxobutanoate:ferredoxin 2-oxidoreductase (CoA-propanoylating) | 2-Oxobutyrate + CoA + 2 Oxidizedferredoxin ⇌ Propionyl-CoA + CO2 + H+ + 2 Reducedferredoxin | cytosol | 1.2.7.1, 1.2.7.2 | abri:DFR85_13875 or thb:N186_03215 | -
2-Oxobutanoate formate lyase | CoA + 2-Oxobutyrate ⇌ Formate + Propionyl-CoA | cytosol | 2.3.1.-, 2.3.1.54 | hpr:PARA_03060 or bhud:A6A11_07110 | -
PTAALT-RXN | Phosphate + Propionyl-CoA ⇌ CoA + Propionyl phosphate | cytosol | 2.3.1.-, 2.3.1.222, 2.3.1.8 | hpr:PARA_17250 | -
ATP:propanoate phosphotransferase | Propionate + ATP ⇌ Propionyl phosphate + ADP | cytosol | 2.7.2.1, 2.7.2.15 | hpr:PARA_17240 | -
Propane-1,2-diol:NAD+ oxidoreductase | 1,2-Propanediol + NAD ⇌ NADH + H+ + L-Lactaldehyde | cytosol | 1.1.1.77 | aaz:ADJ80_04660 | -
Glycerone-Phosphate Phosphate-Lyase (Methylglyoxal-Forming) | Glycerone-phosphate → Phosphate + 2-Oxopropanal | cytosol | 4.2.3.3 | hpr:PARA_19390 | -
R02528 | NADPH + H+ + 2-Oxopropanal ⇌ Acetol + NADP | cytosol | 1.1.1.- | hpit:NCTC13334_00142 | -

Genes: abri:DFR85_13875, thb:N186_03215, hpr:PARA_03060, bhud:A6A11_07110, hpr:PARA_17240, aaz:ADJ80_04660, hpr:PARA_19390, hpit:NCTC13334_00142, hpr:PARA_17250